Biosynthesis of amino acids - Alteromonas mediterranea DE
KEGG pathway amc01230
Organism: Alteromonas mediterranea DE (Prokaryotes > Bacteria > other Gammaproteobacteria > Alteromonas)
Derived from the reference map by orthology, which does not show that the pathway is active here.
Only part of this genome's gene assignments is listed here.
Class: Pathway map

This map presents a modular architecture of the biosynthesis pathways of twenty amino acids, which may be viewed as consisting of the core part and its extensions. The core part is the KEGG module for conversion of three-carbon compounds from glyceraldehyde-3P to pyruvate, together with the pathways around serine and glycine. This KEGG module is the most conserved one in the KEGG MODULE database and is found in almost all the completely sequenced genomes. The extensions are the pathways containing the reaction modules RM001, RM033, RM032, and RM002 for biosynthesis of branched-chain amino acids (left) and basic amino acids (bottom), and the pathways for biosynthesis of histidine and aromatic amino acids (top right). It is interesting to note that the so-called essential amino acids that cannot be synthesized in human and other organisms generally appear in these extensions. Furthermore, the bottom extension of basic amino acids appears to be most divergent containing multiple pathways for lysine biosynthesis and multiple gene sets for arginine biosynthesis.

[Valine/isoleucine biosynthesis, pyruvate => valine / 2-oxobutanoate => isoleucine (module M00019, complete in this genome)]
Step 1: Pyruvate => (S)-2-Acetolactate. (S)-2-Acetolactate + CO2 <=> 2 Pyruvate (R00226, EC 2.2.1.6). Catalysed by acetolactate synthase I/II/III large subunit: MADE_000001023515, MADE_1002790; acetolactate synthase I/III small subunit: ilvH (MADE_1002795).
Step 2: (S)-2-Acetolactate <=> 3-Hydroxy-3-methyl-2-oxobutanoic acid (R05071, EC 1.1.1.86). Catalysed by ketol-acid reductoisomerase: MADE_1020145.
Step 3: 3-Hydroxy-3-methyl-2-oxobutanoic acid => (R)-2,3-Dihydroxy-3-methylbutanoate. (R)-2,3-Dihydroxy-3-methylbutanoate + NADP+ <=> 3-Hydroxy-3-methyl-2-oxobutanoic acid + NADPH + H+ (R04440, EC 1.1.1.86). Catalysed by ketol-acid reductoisomerase: MADE_1020145.
- Alternative to steps 2-3: (S)-2-Acetolactate => (R)-2,3-Dihydroxy-3-methylbutanoate. (R)-2,3-Dihydroxy-3-methylbutanoate + NADP+ <=> (S)-2-Acetolactate + NADPH + H+ (R04439, EC 1.1.1.86). Catalysed by ketol-acid reductoisomerase: MADE_1020145.
Step 4: (R)-2,3-Dihydroxy-3-methylbutanoate => 3-Methyl-2-oxobutanoic acid. (R)-2,3-Dihydroxy-3-methylbutanoate <=> 3-Methyl-2-oxobutanoic acid + H2O (R04441, EC 4.2.1.9). Catalysed by dihydroxy-acid dehydratase: MADE_1020125.
Step 5: 3-Methyl-2-oxobutanoic acid <=> L-Valine. L-Valine + 2-Oxoglutarate <=> 3-Methyl-2-oxobutanoic acid + L-Glutamate (R01214, EC 2.6.1.42). Catalysed by branched-chain amino acid aminotransferase: MADE_1002225.
Step 6: New starting compound: 2-Oxobutanoate => (S)-2-Aceto-2-hydroxybutanoate. Pyruvate + 2-Oxobutanoate <=> (S)-2-Aceto-2-hydroxybutanoate + CO2 (R08648, EC 2.2.1.6). Catalysed by acetolactate synthase I/II/III large subunit: MADE_000001023515, MADE_1002790; acetolactate synthase I/III small subunit: ilvH.
Step 7: (S)-2-Aceto-2-hydroxybutanoate <=> (R)-3-Hydroxy-3-methyl-2-oxopentanoate (R05069, EC 1.1.1.86). Catalysed by ketol-acid reductoisomerase: MADE_1020145.
Step 8: (R)-3-Hydroxy-3-methyl-2-oxopentanoate => (R)-2,3-Dihydroxy-3-methylpentanoate. (R)-2,3-Dihydroxy-3-methylpentanoate + NADP+ <=> (R)-3-Hydroxy-3-methyl-2-oxopentanoate + NADPH + H+ (R05068, EC 1.1.1.86). Catalysed by ketol-acid reductoisomerase: MADE_1020145.
Step 9: (R)-2,3-Dihydroxy-3-methylpentanoate => (S)-3-Methyl-2-oxopentanoic acid. (R)-2,3-Dihydroxy-3-methylpentanoate <=> (S)-3-Methyl-2-oxopentanoic acid + H2O (R05070, EC 4.2.1.9). Catalysed by dihydroxy-acid dehydratase: MADE_1020125.
Step 10: (S)-3-Methyl-2-oxopentanoic acid <=> L-Isoleucine. L-Isoleucine + 2-Oxoglutarate <=> (S)-3-Methyl-2-oxopentanoic acid + L-Glutamate (R02199, EC 2.6.1.42). Catalysed by branched-chain amino acid aminotransferase: MADE_1002225.

[Tryptophan biosynthesis, chorismate => tryptophan (module M00023, complete in this genome)]
Step 1: Chorismate => Anthranilate. Chorismate + Ammonia <=> Anthranilate + Pyruvate + H2O (R00985, EC 4.1.3.27). Catalysed by anthranilate synthase component II: MADE_1006895. Alternatively: Chorismate + L-Glutamine <=> Anthranilate + Pyruvate + L-Glutamate (R00986, EC 4.1.3.27). Catalysed by anthranilate synthase component II: MADE_1006895.
Step 2: Anthranilate => N-(5-Phospho-D-ribosyl)anthranilate. N-(5-Phospho-D-ribosyl)anthranilate + Diphosphate <=> Anthranilate + 5-Phospho-alpha-D-ribose 1-diphosphate (R01073, EC 2.4.2.18). Catalysed by anthranilate phosphoribosyltransferase: MADE_1006890.
Step 3: N-(5-Phospho-D-ribosyl)anthranilate <=> 1-(2-Carboxyphenylamino)-1-deoxy-D-ribulose 5-phosphate (R03509, EC 5.3.1.24). Catalysed by indole-3-glycerol phosphate synthase / phosphoribosylanthranilate isomerase: MADE_1006885.
Step 4: 1-(2-Carboxyphenylamino)-1-deoxy-D-ribulose 5-phosphate => Indoleglycerol phosphate. 1-(2-Carboxyphenylamino)-1-deoxy-D-ribulose 5-phosphate <=> Indoleglycerol phosphate + CO2 + H2O (R03508, EC 4.1.1.48). Catalysed by indole-3-glycerol phosphate synthase / phosphoribosylanthranilate isomerase: MADE_1006885.
Step 5: Indoleglycerol phosphate => L-Tryptophan. L-Serine + Indoleglycerol phosphate <=> L-Tryptophan + D-Glyceraldehyde 3-phosphate + H2O (R02722, EC 4.2.1.20). Catalysed by tryptophan synthase beta chain: MADE_1006880.

[Citrate cycle, first carbon oxidation, oxaloacetate => 2-oxoglutarate (module M00010, complete in this genome)]
Step 1: Oxaloacetate + Acetyl-CoA => Citrate. Citrate + CoA <=> Acetyl-CoA + H2O + Oxaloacetate (R00351, EC 2.3.3.1, 2.3.3.5). Catalysed by citrate synthase: gltA (MADE_1009470); 2-methylcitrate synthase: MADE_1015705.
Step 2: Citrate => Isocitrate. Citrate <=> cis-Aconitate + H2O (R01325, EC 4.2.1.3). Catalysed by aconitate hydratase 2 / 2-methylisocitrate dehydratase: MADE_1003930, MADE_1003950; aconitate hydratase A / 2-methylisocitrate dehydratase: MADE_1002240. Then: Isocitrate <=> cis-Aconitate + H2O (R01900, EC 4.2.1.3). Catalysed by aconitate hydratase 2 / 2-methylisocitrate dehydratase: MADE_1003930, MADE_1003950; aconitate hydratase A / 2-methylisocitrate dehydratase: MADE_1002240. Alternatively: Citrate <=> Isocitrate (R01324, EC 4.2.1.3). Catalysed by aconitate hydratase 2 / 2-methylisocitrate dehydratase: MADE_1003930, MADE_1003950; aconitate hydratase A / 2-methylisocitrate dehydratase: MADE_1002240.
Step 3: Isocitrate => 2-Oxoglutarate. Isocitrate + NADP+ <=> Oxalosuccinate + NADPH + H+ (R01899, EC 1.1.1.42). Catalysed by isocitrate dehydrogenase: MADE_000001021715. Then: Oxalosuccinate <=> 2-Oxoglutarate + CO2 (R00268, EC 1.1.1.42). Catalysed by isocitrate dehydrogenase: MADE_000001021715. Alternatively: Isocitrate + NADP+ <=> 2-Oxoglutarate + CO2 + NADPH + H+ (R00267, EC 1.1.1.42). Catalysed by isocitrate dehydrogenase: MADE_000001021715.

[Arginine biosynthesis, ornithine => arginine (module M00844, complete in this genome)]
Step 1: Carbamoyl phosphate + L-Ornithine => L-Citrulline. Carbamoyl phosphate + L-Ornithine <=> Orthophosphate + L-Citrulline (R01398, EC 2.1.3.3). Catalysed by ornithine carbamoyltransferase: MADE_1002655.
Step 2: L-Citrulline + L-Aspartate => N-(L-Arginino)succinate. ATP + L-Citrulline + L-Aspartate <=> AMP + Diphosphate + N-(L-Arginino)succinate (R01954, EC 6.3.4.5). Catalysed by argininosuccinate synthase: MADE_1002650.
Step 3: N-(L-Arginino)succinate => L-Arginine + Fumarate. N-(L-Arginino)succinate <=> Fumarate + L-Arginine (R01086, EC 4.3.2.1). Catalysed by argininosuccinate lyase: MADE_1002645.

[Cysteine biosynthesis, serine => cysteine (module M00021, complete in this genome)]
Step 1: L-Serine => O-Acetyl-L-serine. L-Serine + Acetyl-CoA <=> O-Acetyl-L-serine + CoA (R00586, EC 2.3.1.30). Catalysed by serine O-acetyltransferase: MADE_1000990, MADE_1012925.
Step 2: O-Acetyl-L-serine + Hydrogen sulfide => L-Cysteine. O-Acetyl-L-serine + Hydrogen sulfide <=> L-Cysteine + Acetate (R00897, EC 2.5.1.47). Catalysed by cysteine synthase: MADE_1006415, MADE_1010970.

[Methionine biosynthesis, aspartate => homoserine => methionine (module M00017, partly present)]
Step 1: L-Aspartate => 4-Phospho-L-aspartate. ATP + L-Aspartate <=> ADP + 4-Phospho-L-aspartate (R00480, EC 2.7.2.4). Catalysed by bifunctional aspartokinase / homoserine dehydrogenase 1: thrA (MADE_1015480).
Step 2: 4-Phospho-L-aspartate => L-Aspartate 4-semialdehyde. Reaction R02291.
Step 3: L-Aspartate 4-semialdehyde => L-Homoserine. L-Homoserine + NAD+ <=> L-Aspartate 4-semialdehyde + NADH + H+ (R01773, EC 1.1.1.3). Catalysed by bifunctional aspartokinase / homoserine dehydrogenase 1: thrA. Alternatively: L-Homoserine + NADP+ <=> L-Aspartate 4-semialdehyde + NADPH + H+ (R01775, EC 1.1.1.3). Catalysed by bifunctional aspartokinase / homoserine dehydrogenase 1: thrA.
Step 4: L-Homoserine => O-Succinyl-L-homoserine. Succinyl-CoA + L-Homoserine <=> CoA + O-Succinyl-L-homoserine (R01777, EC 2.3.1.46). Catalysed by homoserine O-acetyltransferase/O-succinyltransferase: MADE_1007010; homoserine O-succinyltransferase/O-acetyltransferase: MADE_1006030.
Step 5: O-Succinyl-L-homoserine => L-Cystathionine. Reaction R03260.
Step 6: From the product of step 3: L-Homoserine => O-Phospho-L-homoserine. ATP + L-Homoserine <=> ADP + O-Phospho-L-homoserine (R01771, EC 2.7.1.39). Catalysed by homoserine kinase: MADE_1015475.
Step 7: O-Phospho-L-homoserine => L-Cystathionine. Reaction R13363.
Step 8: L-Cystathionine => L-Homocysteine. L-Cystathionine + H2O <=> L-Homocysteine + Ammonia + Pyruvate (R01286, EC 4.4.1.13). Catalysed by cysteine-S-conjugate beta-lyase: MADE_1010620, MADE_1015965.
Step 9: L-Homocysteine => L-Methionine. Reaction R00946 or R04405.

[Arginine biosynthesis, glutamate => acetylcitrulline => arginine (module M00845, partly present)]
Step 1: L-Glutamate => N-Acetyl-L-glutamate. Acetyl-CoA + L-Glutamate <=> CoA + N-Acetyl-L-glutamate (R00259, EC 2.3.1.1). Catalysed by amino-acid N-acetyltransferase: MADE_1002640.
Step 2: N-Acetyl-L-glutamate => N-Acetyl-L-glutamate 5-phosphate. ATP + N-Acetyl-L-glutamate <=> ADP + N-Acetyl-L-glutamate 5-phosphate (R02649, EC 2.7.2.8). Catalysed by acetylglutamate kinase: MADE_1002660.
Step 3: N-Acetyl-L-glutamate 5-phosphate => N-Acetyl-L-glutamate 5-semialdehyde. N-Acetyl-L-glutamate 5-semialdehyde + Orthophosphate + NADP+ <=> N-Acetyl-L-glutamate 5-phosphate + NADPH + H+ (R03443, EC 1.2.1.38). Catalysed by N-acetyl-gamma-glutamyl-phosphate reductase: MADE_1002665.
Step 4: N-Acetyl-L-glutamate 5-semialdehyde => N-Acetylornithine. N-Acetylornithine + 2-Oxoglutarate <=> N-Acetyl-L-glutamate 5-semialdehyde + L-Glutamate (R02283, EC 2.6.1.11). Catalysed by acetylornithine/N-succinyldiaminopimelate aminotransferase: argD (MADE_1002510).
Step 5: N-Acetylornithine + Carbamoyl phosphate => N-Acetyl-L-citrulline. Reaction R07245.
Step 6: N-Acetyl-L-citrulline => L-Citrulline. Reaction R09107.
Step 7: L-Citrulline + L-Aspartate => N-(L-Arginino)succinate. Reaction R01954 (MADE_1002650), as in step 2 of module M00844.
Step 8: N-(L-Arginino)succinate => L-Arginine + Fumarate. Reaction R01086 (MADE_1002645), as in step 3 of module M00844.

[Lysine biosynthesis, succinyl-DAP pathway, aspartate => lysine (module M00016, partly present)]
Step 1: L-Aspartate => 4-Phospho-L-aspartate. Reaction R00480 (thrA), as in step 1 of module M00017.
Step 2: 4-Phospho-L-aspartate => L-Aspartate 4-semialdehyde. Reaction R02291.
Step 3: L-Aspartate 4-semialdehyde => (2S,4S)-4-Hydroxy-2,3,4,5-tetrahydrodipicolinate. Reaction R10147.
Step 4: (2S,4S)-4-Hydroxy-2,3,4,5-tetrahydrodipicolinate => 2,3,4,5-Tetrahydrodipicolinate. Reaction R04198 or R04199.
Step 5: 2,3,4,5-Tetrahydrodipicolinate => N-Succinyl-2-L-amino-6-oxoheptanedioate. Succinyl-CoA + 2,3,4,5-Tetrahydrodipicolinate + H2O <=> CoA + N-Succinyl-2-L-amino-6-oxoheptanedioate (R04365, EC 2.3.1.117). Catalysed by 2,3,4,5-tetrahydropyridine-2,6-dicarboxylate N-succinyltransferase: dapD (MADE_1004950).
Step 6: N-Succinyl-2-L-amino-6-oxoheptanedioate => N-Succinyl-LL-2,6-diaminoheptanedioate. N-Succinyl-LL-2,6-diaminoheptanedioate + 2-Oxoglutarate <=> N-Succinyl-2-L-amino-6-oxoheptanedioate + L-Glutamate (R04475, EC 2.6.1.17). Catalysed by acetylornithine/N-succinyldiaminopimelate aminotransferase: argD.
Step 7: N-Succinyl-LL-2,6-diaminoheptanedioate => LL-2,6-Diaminoheptanedioate. N-Succinyl-LL-2,6-diaminoheptanedioate + H2O <=> Succinate + LL-2,6-Diaminoheptanedioate (R02734, EC 3.5.1.18). Catalysed by succinyl-diaminopimelate desuccinylase: MADE_1007790.
Step 8: LL-2,6-Diaminoheptanedioate <=> meso-2,6-Diaminoheptanedioate (R02735, EC 5.1.1.7). Catalysed by diaminopimelate epimerase: dapF (MADE_1001010).
Step 9: meso-2,6-Diaminoheptanedioate => L-Lysine. Reaction R00451.

[Phenylalanine biosynthesis, chorismate => phenylpyruvate => phenylalanine (module M00024, partly present)]
Step 1: Chorismate <=> Prephenate (R01715, EC 5.4.99.5). Catalysed by chorismate mutase / prephenate dehydratase: pheA (MADE_000001021090); chorismate mutase / prephenate dehydrogenase: tyrA (MADE_000001021085).
Step 2: Prephenate => Phenylpyruvate. Prephenate <=> Phenylpyruvate + H2O + CO2 (R01373, EC 4.2.1.51). Catalysed by chorismate mutase / prephenate dehydratase: pheA.
Step 3: Phenylpyruvate => L-Phenylalanine. L-Phenylalanine + 2-Oxoglutarate <=> Phenylpyruvate + L-Glutamate (R00694, EC 2.6.1.1, 2.6.1.9). Catalysed by aspartate aminotransferase: MADE_1013705; histidinol-phosphate aminotransferase: MADE_1012305, MADE_1013580, MADE_1016640.

[Tyrosine biosynthesis, chorismate => HPP => tyrosine (module M00025, partly present)]
Step 1: Chorismate => Prephenate. Reaction R01715 (pheA, tyrA), as in step 1 of module M00024.
Step 2: Prephenate => 3-(4-Hydroxyphenyl)pyruvate. Prephenate + NAD+ <=> 3-(4-Hydroxyphenyl)pyruvate + CO2 + NADH + H+ (R01728, EC 1.3.1.12). Catalysed by chorismate mutase / prephenate dehydrogenase: tyrA.
Step 3: 3-(4-Hydroxyphenyl)pyruvate => L-Tyrosine. L-Tyrosine + 2-Oxoglutarate <=> 3-(4-Hydroxyphenyl)pyruvate + L-Glutamate (R00734, EC 2.6.1.1, 2.6.1.9). Catalysed by aspartate aminotransferase: MADE_1013705; histidinol-phosphate aminotransferase: MADE_1012305, MADE_1013580, MADE_1016640.

[Isoleucine biosynthesis, pyruvate => 2-oxobutanoate (module M00535, partly present)]
Step 1: Pyruvate => (R)-2-Methylmalate. Reaction R07399.
Step 2: (R)-2-Methylmalate => 2-Methylmaleate. (R)-2-Methylmalate <=> 2-Methylmaleate + H2O (R03896, EC 4.2.1.35). Catalysed by 3-isopropylmalate/(R)-2-methylmalate dehydratase large subunit: MADE_1004695; 3-isopropylmalate/(R)-2-methylmalate dehydratase small subunit: leuD (MADE_1004690).
Step 3: 2-Methylmaleate => D-erythro-3-Methylmalate. 2-Methylmaleate + H2O <=> D-erythro-3-Methylmalate (R03898, EC 4.2.1.35). Catalysed by 3-isopropylmalate/(R)-2-methylmalate dehydratase large subunit: MADE_1004695; 3-isopropylmalate/(R)-2-methylmalate dehydratase small subunit: leuD.
Step 4: D-erythro-3-Methylmalate => 2-Oxobutanoate. 2-Oxobutanoate + CO2 + NADH + H+ <=> D-erythro-3-Methylmalate + NAD+ (R00994, EC 1.1.1.85). Catalysed by 3-isopropylmalate dehydrogenase: MADE_1004700.

[Further reactions]
- Phosphoenolpyruvate + D-Erythrose 4-phosphate => 2-Dehydro-3-deoxy-D-arabino-heptonate 7-phosphate. Phosphoenolpyruvate + D-Erythrose 4-phosphate + H2O <=> 2-Dehydro-3-deoxy-D-arabino-heptonate 7-phosphate + Orthophosphate (R01826, EC 2.5.1.54). Catalysed by 3-deoxy-7-phosphoheptulonate synthase: MADE_1007295.
- 2-Dehydro-3-deoxy-D-arabino-heptonate 7-phosphate => 3-Dehydroquinate. 2-Dehydro-3-deoxy-D-arabino-heptonate 7-phosphate <=> 3-Dehydroquinate + Orthophosphate (R03083, EC 4.2.3.4). Catalysed by 3-dehydroquinate synthase: aroB (MADE_1002560).
- Shikimate => Shikimate 3-phosphate. ATP + Shikimate <=> ADP + Shikimate 3-phosphate (R02412, EC 2.7.1.71). Catalysed by shikimate kinase: aroK (MADE_1002565).
- 3-Phospho-D-glycerate <=> 2-Phospho-D-glycerate. 2-Phospho-D-glycerate <=> 3-Phospho-D-glycerate (R01518, EC 5.4.2.11). Catalysed by 2,3-bisphosphoglycerate-dependent phosphoglycerate mutase: gpmA (MADE_1002230).
- 2-Phospho-D-glycerate <=> Phosphoenolpyruvate. 2-Phospho-D-glycerate <=> Phosphoenolpyruvate + H2O (R00658, EC 4.2.1.11). Catalysed by enolase 1/2/3: eno (MADE_1004715).
- S-Adenosyl-L-homocysteine => S-Ribosyl-L-homocysteine. S-Adenosyl-L-homocysteine + H2O <=> S-Ribosyl-L-homocysteine + Adenine (R00194, EC 3.2.2.9). Catalysed by adenosylhomocysteine nucleosidase: MADE_1015805.
- D-Fructose 6-phosphate + D-Glyceraldehyde 3-phosphate <=> D-Erythrose 4-phosphate + D-Xylulose 5-phosphate (R01067, EC 2.2.1.1). Catalysed by transketolase: MADE_1004345.
- Sedoheptulose 7-phosphate + D-Glyceraldehyde 3-phosphate <=> D-Ribose 5-phosphate + D-Xylulose 5-phosphate (R01641, EC 2.2.1.1). Catalysed by transketolase: MADE_1004345.
- D-Fructose 1,6-bisphosphate <=> D-Glyceraldehyde 3-phosphate. D-Fructose 1,6-bisphosphate <=> Glycerone phosphate + D-Glyceraldehyde 3-phosphate (R01068, EC 4.1.2.13). Catalysed by fructose-bisphosphate aldolase, class I: MADE_1004360.
- 3-Phosphonooxypyruvate <=> O-Phospho-L-serine. O-Phospho-L-serine + 2-Oxoglutarate <=> 3-Phosphonooxypyruvate + L-Glutamate (R04173, EC 2.6.1.52). Catalysed by phosphoserine aminotransferase: MADE_000001022120.
- L-Arogenate => L-Phenylalanine. L-Arogenate <=> L-Phenylalanine + H2O + CO2 (R00691, EC 4.2.1.51). Catalysed by chorismate mutase / prephenate dehydratase: pheA.
- 5-Phospho-alpha-D-ribose 1-diphosphate => 1-(5-Phospho-D-ribosyl)-ATP. 1-(5-Phospho-D-ribosyl)-ATP + Diphosphate <=> ATP + 5-Phospho-alpha-D-ribose 1-diphosphate (R01071, EC 2.4.2.17). Catalysed by ATP phosphoribosyltransferase: hisG (MADE_1012295).
- 3-(Imidazol-4-yl)-2-oxopropyl phosphate => L-Histidinol phosphate. L-Histidinol phosphate + 2-Oxoglutarate <=> 3-(Imidazol-4-yl)-2-oxopropyl phosphate + L-Glutamate (R03243, EC 2.6.1.9). Catalysed by histidinol-phosphate aminotransferase: MADE_1012305, MADE_1013580, MADE_1016640.
- 3-Methyl-2-oxobutanoic acid => alpha-Isopropylmalate. alpha-Isopropylmalate + CoA <=> Acetyl-CoA + 3-Methyl-2-oxobutanoic acid + H2O (R01213, EC 2.3.3.13). Catalysed by 2-isopropylmalate synthase: MADE_1004705.
- alpha-Isopropylmalate => (2R,3S)-3-Isopropylmalate. (2R,3S)-3-Isopropylmalate <=> alpha-Isopropylmalate (R10170, EC 4.2.1.33). Catalysed by 3-isopropylmalate/(R)-2-methylmalate dehydratase large subunit: MADE_1004695; 3-isopropylmalate/(R)-2-methylmalate dehydratase small subunit: leuD.
- (2R,3S)-3-Isopropylmalate => 4-Methyl-2-oxopentanoate. (2R,3S)-3-Isopropylmalate + NAD+ <=> 4-Methyl-2-oxopentanoate + CO2 + NADH + H+ (R10052, EC 1.1.1.85). Catalysed by 3-isopropylmalate dehydrogenase: MADE_1004700.
- L-Aspartate <=> Oxaloacetate. L-Aspartate + 2-Oxoglutarate <=> Oxaloacetate + L-Glutamate (R00355, EC 2.6.1.1). Catalysed by aspartate aminotransferase: MADE_1013705.
- L-Aspartate => L-Asparagine. ATP + L-Aspartate + L-Glutamine + H2O <=> AMP + Diphosphate + L-Asparagine + L-Glutamate (R00578, EC 6.3.5.4). Catalysed by asparagine synthase (glutamine-hydrolysing): MADE_1013170.
- L-Glutamate => L-Glutamine. ATP + L-Glutamate + Ammonia <=> ADP + Orthophosphate + L-Glutamine (R00253, EC 6.3.1.2). Catalysed by glutamine synthetase: glnA (MADE_1015985).
- L-Glutamine => L-Glutamate. 2 L-Glutamate + NADP+ <=> L-Glutamine + 2-Oxoglutarate + NADPH + H+ (R00114, EC 1.4.1.13). Catalysed by glutamate synthase (NADPH) large chain: gltB (MADE_000001022640); glutamate synthase (NADPH) small chain: MADE_1015790.
- Glycine <=> L-Serine. 5,10-Methylenetetrahydrofolate + Glycine + H2O <=> Tetrahydrofolate + L-Serine (R00945, EC 2.1.2.1). Catalysed by glycine hydroxymethyltransferase: glyA (MADE_1012460).
- 2-Oxoglutarate <=> L-Glutamate. L-Alanine + 2-Oxoglutarate <=> Pyruvate + L-Glutamate (R00258, EC 2.6.1.2). Catalysed by alanine-synthesizing transaminase: MADE_1013410.
- O-Phospho-L-serine => L-Cysteine. O-Phospho-L-serine + Hydrogen sulfide <=> L-Cysteine + Orthophosphate (R07274, EC 2.5.1.47). Catalysed by cysteine synthase: MADE_1006415, MADE_1010970.
- L-Phenylalanine => L-Tyrosine. Tetrahydrobiopterin + L-Phenylalanine + Oxygen <=> Dihydrobiopterin + L-Tyrosine + H2O (R01795, EC 1.14.16.1). Catalysed by phenylalanine-4-hydroxylase: phhA (MADE_1006175).
- L-Histidinol => L-Histidine. L-Histidinol + 2 NAD+ + H2O <=> L-Histidine + 2 NADH + 2 H+ (R01158, EC 1.1.1.23). Catalysed by histidinol dehydrogenase: hisD (MADE_1012300).
- L-Leucine <=> 4-Methyl-2-oxopentanoate. L-Leucine + 2-Oxoglutarate <=> 4-Methyl-2-oxopentanoate + L-Glutamate (R01090, EC 2.6.1.42). Catalysed by branched-chain amino acid aminotransferase: MADE_1002225.

[Modules complete in this genome]
- Valine/isoleucine biosynthesis, pyruvate => valine / 2-oxobutanoate => isoleucine (M00019)
- Cysteine biosynthesis, serine => cysteine (M00021)
- Shikimate pathway, phosphoenolpyruvate + erythrose-4P => chorismate (M00022)
- Tryptophan biosynthesis, chorismate => tryptophan (M00023)
- Histidine biosynthesis, PRPP => histidine (M00026)
- Citrate cycle, first carbon oxidation, oxaloacetate => 2-oxoglutarate (M00010)
- Glycolysis, core module involving three-carbon compounds (M00002)
- Pentose phosphate pathway, non-oxidative phase, fructose-6P => ribose-5P (M00007)
- Isoleucine biosynthesis, threonine => 2-oxobutanoate => isoleucine (M00570)
- Leucine biosynthesis, 2-oxoisovalerate => 2-oxoisocaproate (M00432)
- Arginine biosynthesis, ornithine => arginine (M00844)
